One subsystem of MegaModel for ASV01464;seqs=6653;samples=108 from 1 members (ModelSEED/MicrobiomeNotebooks), a genome-scale metabolic model of an organism or community that the file does not name: 4 reactions and 2 genes.
The model file names no subsystems; reactions are grouped by the subsystem or pathway that their identifiers have in BiGG, VMH, KEGG or MetaCyc, so a group may be only a fragment of its pathway.

1. 3-hydroxyacyl-CoA dehydratase (3-hydroxyisobutyryl-CoA), EC 4.2.1.17
   2-Methylprop-2-enoyl-CoA + Water → (S)-3-Hydroxyisobutyryl-CoA  (cytosol)
   Genes: SFHG_RS08760
   MetaNetX MNXR32870

2. 3-hydroxyacyl-CoA dehydrogenase (2-Methylacetoacetyl-CoA), EC 1.1.1.35
   (2S,3S)-3-hydroxy-2-methylbutanoyl-CoA(4-) + Nicotinamide adenine dinucleotide ⇌ 2-methylacetoacetyl-CoA(4-) + proton + Nicotinamide adenine dinucleotide - reduced  (cytosol)
   Genes: SFHG_RS09115 and unknown gene
   MetaNetX MNXR2909

3. 2-oxoisovalerate dehydrogenase (acylating; 4-methyl-2-oxopentaoate), EC 1.2.1.25
   4-methyl-2-oxopentanoate + Coenzyme A + Nicotinamide adenine dinucleotide ⇌ Carbon dioxide + Isovaleryl-CoA + Nicotinamide adenine dinucleotide - reduced  (cytosol)
   MetaNetX MNXR3955

4. 2-oxoisovalerate dehydrogenase (acylating; 3-methyl-2-oxopentanoate), EC 1.2.1.25
   3-methyl-2-oxopentanoate + Coenzyme A + Nicotinamide adenine dinucleotide → 2-methylbutanoyl-CoA(4-) + Carbon dioxide + Nicotinamide adenine dinucleotide - reduced  (cytosol)
   MetaNetX MNXR79602

Subsystem: Valine, leucine and isoleucine degradation